Threonine and Lysine Metabolism in an organism or community that the file does not name
Subsystem of GCF_018458805.1 (pascalaldo/bigg_models_data), a genome-scale metabolic model of an organism or community that the file does not name. It holds 13 reactions and 20 genes.
The model file names no subsystems; reactions are grouped by the subsystem or pathway that their identifiers have in BiGG, VMH, KEGG or MetaCyc, so a group may be only a fragment of its pathway.

1. Aspartate kinase (ASPK), EC 2.7.2.4
   L-Aspartate + ATP <=> 4-Phospho-L-aspartate + ADP  (cytosol)
   Genes: CLOINNGCF_018458805_00855 or CLOINNGCF_018458805_15685 or CLOINNGCF_018458805_16710 or CLOINNGCF_018458805_20810
   Rhea 23776, 23777; KEGG R00480; MetaNetX MNXR96085

2. Aspartate-semialdehyde dehydrogenase (ASAD), EC 1.2.1.11
   L-Aspartate 4-semialdehyde + NADP+ + Phosphate <=> 4-Phospho-L-aspartate + H+ + NADPH  (cytosol)
   Genes: CLOINNGCF_018458805_15690
   Rhea 24284, 24285; KEGG R02291; MetaNetX MNXR96039

3. Homoserine dehydrogenase (NADPH) (HSDy), EC 1.1.1.3
   L-Homoserine + NADP+ <=> L-Aspartate 4-semialdehyde + H+ + NADPH  (cytosol)
   Genes: CLOINNGCF_018458805_15680
   Rhea 15761, 15762; KEGG R01775; MetaNetX MNXR100734

4. Dihydrodipicolinate synthase (DHDPS)
   L-Aspartate 4-semialdehyde + Pyruvate => 2,3-Dihydrodipicolinate + 2 H2O + H+  (cytosol)
   Genes: CLOINNGCF_018458805_06640 or CLOINNGCF_018458805_14385 or CLOINNGCF_018458805_16700
   Rhea 14845, 14846; MetaNetX MNXR125801

5. Dihydrodipicolinate reductase (NADPH) (DHDPRy), EC 1.3.1.26
   2,3-Dihydrodipicolinate + H+ + NADPH => NADP+ + 2,3,4,5-Tetrahydrodipicolinate  (cytosol)
   Genes: CLOINNGCF_018458805_16695
   MetaNetX MNXR134418

6. Tetrahydrodipicolinate succinylase (THDPS), EC 2.3.1.117
   H2O + Succinyl-CoA + 2,3,4,5-Tetrahydrodipicolinate => CoA + N-Succinyl-2-L-amino-6-oxoheptanedioate  (cytosol)
   Genes: CLOINNGCF_018458805_16690
   Rhea 17325, 17326; KEGG R04365; MetaNetX MNXR104806

7. Succinyldiaminopimelate transaminase (SDPTA), EC 2.6.1.17
   2-Oxoglutarate + N-Succinyl-LL-2,6-diaminoheptanedioate <=> L-Glutamate + N-Succinyl-2-L-amino-6-oxoheptanedioate  (cytosol)
   Genes: CLOINNGCF_018458805_08455 or CLOINNGCF_018458805_20175
   Rhea 11960, 11961; KEGG R04475; MetaNetX MNXR104301

8. Homoserine kinase (HSK), EC 2.7.1.39
   ATP + L-Homoserine => ADP + H+ + O-Phospho-L-homoserine  (cytosol)
   Genes: CLOINNGCF_018458805_15670
   Rhea 13985, 13986; KEGG R01771; MetaNetX MNXR100737

9. Threonine synthase (THRS), EC 4.2.3.1
   H2O + O-Phospho-L-homoserine => Phosphate + L-Threonine  (cytosol)
   Genes: CLOINNGCF_018458805_15675
   Rhea 10840, 10841; KEGG R01466; MetaNetX MNXR104846

10. Threonine aldolase (THRA), EC 4.1.2.48, 4.1.2.5
   L-Threonine => Acetaldehyde + Glycine  (cytosol)
   Genes: CLOINNGCF_018458805_08375
   Rhea 19625, 19626; KEGG R00751; MetaNetX MNXR104833

11. Succinyl-diaminopimelate desuccinylase (SDPDS), EC 3.5.1.18
   H2O + N-Succinyl-LL-2,6-diaminoheptanedioate => LL-2,6-Diaminoheptanedioate + Succinate  (cytosol)
   Genes: CLOINNGCF_018458805_06695 or CLOINNGCF_018458805_16730
   Rhea 22608, 22609; KEGG R02734; MetaNetX MNXR104300

12. Diaminopimelate epimerase (DAPE), EC 5.1.1.7
   LL-2,6-Diaminoheptanedioate <=> Meso-2,6-Diaminoheptanedioate  (cytosol)
   Genes: CLOINNGCF_018458805_16705
   Rhea 15393, 15394; KEGG R02735; MetaNetX MNXR97143

13. Diaminopimelate decarboxylase (DAPDC), EC 4.1.1.20
   Meso-2,6-Diaminoheptanedioate + H+ => CO2 + L-Lysine  (cytosol)
   Genes: CLOINNGCF_018458805_16715
   Rhea 15101, 15102; KEGG R00451; MetaNetX MNXR97141